A KEGG organism pathway
Organism: Mesorhizobium sp. WSM4906 (Prokaryotes > Bacteria > Alphaproteobacteria > Mesorhizobium)
Derived from the reference map by orthology, which does not show that the pathway is active here.
Only part of this genome's gene assignments is listed here.

[Reactions]
Catechol => 2-Hydroxymuconate semialdehyde. Catechol + Oxygen <=> 2-Hydroxymuconate semialdehyde (R00816, EC 1.13.11.2). Catalysed by catechol 2,3-dioxygenase: QAZ22_19440.
2-Hydroxymuconate <=> gamma-Oxalocrotonate (R03966, EC 5.3.2.6). Catalysed by 4-oxalocrotonate tautomerase: QAZ22_26500.
4-Methylcatechol => 2-Hydroxy-5-methyl-cis,cis-muconic semialdehyde. 4-Methylcatechol + Oxygen <=> 2-Hydroxy-5-methyl-cis,cis-muconic semialdehyde (R05295, EC 1.13.11.2). Catalysed by catechol 2,3-dioxygenase: QAZ22_19440.
2-Hydroxy-5-methyl-cis,cis-muconate <=> 2-Oxo-5-methyl-cis-muconate (R05389, EC 5.3.2.6). Catalysed by 4-oxalocrotonate tautomerase: QAZ22_26500.
trans-Cinnamate => cis-3-(3-Carboxyethenyl)-3,5-cyclohexadiene-1,2-diol. trans-Cinnamate + Oxygen + NADH + H+ <=> cis-3-(3-Carboxyethenyl)-3,5-cyclohexadiene-1,2-diol + NAD+ (R06783, EC 1.14.12.19). Catalysed by 3-phenylpropionate/trans-cinnamate dioxygenase ferredoxin component: QAZ22_02640, QAZ22_15775.
2-Hydroxy-6-ketononatrienedioate => 2-Hydroxy-2,4-pentadienoate. 2-Hydroxy-6-ketononatrienedioate + H2O <=> 2-Hydroxy-2,4-pentadienoate + Fumarate (R06789, EC 3.7.1.14). Catalysed by 2-hydroxy-6-oxonona-2,4-dienedioate hydrolase: QAZ22_06400.
Succinate + 2-Hydroxy-2,4-pentadienoate => 2-Hydroxy-6-oxonona-2,4-diene-1,9-dioate. 2-Hydroxy-2,4-pentadienoate + Succinate <=> 2-Hydroxy-6-oxonona-2,4-diene-1,9-dioate + H2O (R02603, EC 3.7.1.14). Catalysed by 2-hydroxy-6-oxonona-2,4-dienedioate hydrolase: QAZ22_06400.
3,4-Dihydroxybenzoate => 3-Carboxy-cis,cis-muconate. 3,4-Dihydroxybenzoate + Oxygen <=> 3-Carboxy-cis,cis-muconate (R01631, EC 1.13.11.3). Catalysed by protocatechuate 3,4-dioxygenase, alpha subunit: pcaG (QAZ22_15695); protocatechuate 3,4-dioxygenase, beta subunit: pcaH (QAZ22_15690).
4-Hydroxybenzoate => 3,4-Dihydroxybenzoate. 4-Hydroxybenzoate + Oxygen + NADPH + H+ <=> 3,4-Dihydroxybenzoate + NADP+ + H2O (R01298, EC 1.14.13.2). Catalysed by p-hydroxybenzoate 3-monooxygenase: pobA (QAZ22_15705).
2,3-Dihydroxytoluene => 2-Hydroxy-6-keto-2,4-heptadienoate. 2,3-Dihydroxytoluene + Oxygen <=> 2-Hydroxy-6-keto-2,4-heptadienoate (R04089, EC 1.13.11.2). Catalysed by catechol 2,3-dioxygenase: QAZ22_19440.
3-Vinylcatechol => 2-Hydroxy-6-oxoocta-2,4,7-trienoate. 3-Vinylcatechol + Oxygen <=> 2-Hydroxy-6-oxoocta-2,4,7-trienoate (R05404, EC 1.13.11.2). Catalysed by catechol 2,3-dioxygenase: QAZ22_19440.
Phenylpropanoate => cis-3-(Carboxy-ethyl)-3,5-cyclo-hexadiene-1,2-diol. Phenylpropanoate + Oxygen + NADH + H+ <=> cis-3-(Carboxy-ethyl)-3,5-cyclo-hexadiene-1,2-diol + NAD+ (R06782, EC 1.14.12.19). Catalysed by 3-phenylpropionate/trans-cinnamate dioxygenase ferredoxin component: QAZ22_02640, QAZ22_15775.
1-Hydroxymethylnaphthalene => 1-Naphthaldehyde. 1-Hydroxymethylnaphthalene + NAD+ <=> 1-Naphthaldehyde + NADH + H+ (R06917, EC 1.1.1.1). Catalysed by alcohol dehydrogenase, propanol-preferring: QAZ22_11115.
(2-Naphthyl)methanol => 2-Naphthaldehyde. (2-Naphthyl)methanol + NAD+ <=> 2-Naphthaldehyde + NADH + H+ (R06927, EC 1.1.1.1). Catalysed by alcohol dehydrogenase, propanol-preferring: QAZ22_11115.

The pathway described above: Degradation of aromatic compounds - Mesorhizobium sp. WSM4906
KEGG pathway mewm01220
Class: Pathway map
